Pathway: Microbial metabolism in diverse environments - Desulfoscipio gibsoniae (part 2 of 2)
KEGG pathway dgi01120
Organism: Desulfoscipio gibsoniae (Prokaryotes > Bacteria > Clostridia > Desulfoscipio)
Projected from a reference pathway through KEGG orthologs, so not all of it need apply to this organism.

Further reactions:
* 5-Carboxy-2-pentenoyl-CoA <=> (3S)-3-Hydroxyadipyl-CoA. 5-Carboxy-2-pentenoyl-CoA + H2O <=> (3S)-3-Hydroxyadipyl-CoA (R06942, EC 4.2.1.17). Catalysed by 3-hydroxyacyl-CoA dehydrogenase / enoyl-CoA hydratase / 3-hydroxybutyryl-CoA epimerase: Desgi_4020.
* (3S)-3-Hydroxyadipyl-CoA <=> 3-Oxoadipyl-CoA. (3S)-3-Hydroxyadipyl-CoA + NAD+ <=> 3-Oxoadipyl-CoA + NADH + H+ (R06941, EC 1.1.1.157, 1.1.1.35). Catalysed by 3-hydroxybutyryl-CoA dehydrogenase: Desgi_0471, Desgi_0474, Desgi_0500, Desgi_1421, Desgi_1924, Desgi_2330, Desgi_2711, Desgi_4671; 3-hydroxyacyl-CoA dehydrogenase / enoyl-CoA hydratase / 3-hydroxybutyryl-CoA epimerase: Desgi_4020.
* 3-Oxoadipyl-CoA <=> Succinyl-CoA. Succinyl-CoA + Acetyl-CoA <=> CoA + 3-Oxoadipyl-CoA (R00829, EC 2.3.1.16). Catalysed by acetyl-CoA acyltransferase: Desgi_0406.
* CO2 <=> Formylmethanofuran. Formylmethanofuran + 2 Oxidized ferredoxin + H2O <=> Methanofuran + 2 Reduced ferredoxin + CO2 + 2 H+ (R03015, EC 1.2.7.12). Catalysed by formylmethanofuran dehydrogenase subunit E: Desgi_0910.
* Acetate <=> Acetyl-CoA. ATP + Acetate + CoA <=> AMP + Diphosphate + Acetyl-CoA (R00235, EC 6.2.1.1). Catalysed by acetyl-CoA synthetase: Desgi_2132, Desgi_2695, Desgi_2828.
* Acetyl-CoA <=> 5-Methyl-5,6,7,8-tetrahydromethanopterin. Acetyl-CoA + 5,6,7,8-Tetrahydromethanopterin <=> CoA + 5-Methyl-5,6,7,8-tetrahydromethanopterin + CO (R09096). Catalysed by acetyl-CoA decarbonylase/synthase, CODH/ACS complex subunit delta: Desgi_2048; acetyl-CoA decarbonylase/synthase, CODH/ACS complex subunit gamma: Desgi_2050.
* Cadaverine <=> 5-Aminopentanal. Cadaverine + 2-Oxoglutarate <=> 5-Aminopentanal + L-Glutamate (R12214, EC 2.6.1.82). Catalysed by putrescine aminotransferase: Desgi_2749.
* D-Glyceraldehyde <=> D-Glycerate. D-Glyceraldehyde + H2O + Oxidized ferredoxin <=> D-Glycerate + H+ + Reduced ferredoxin (R08571, EC 1.2.7.5). Catalysed by aldehyde:ferredoxin oxidoreductase: Desgi_0477, Desgi_0485, Desgi_0509, Desgi_0518, Desgi_2316, Desgi_2902, Desgi_3038, Desgi_3845, Desgi_3919, Desgi_3960, Desgi_4598.
* L-Aspartate <=> 4-Phospho-L-aspartate. ATP + L-Aspartate <=> ADP + 4-Phospho-L-aspartate (R00480, EC 2.7.2.4). Catalysed by aspartate kinase: Desgi_1867, Desgi_2526.
* 4-Phospho-L-aspartate <=> L-Aspartate 4-semialdehyde. L-Aspartate 4-semialdehyde + Orthophosphate + NADP+ <=> 4-Phospho-L-aspartate + NADPH + H+ (R02291, EC 1.2.1.11). Catalysed by aspartate-semialdehyde dehydrogenase: Desgi_1866.
* D-Altronate <=> 2-Dehydro-3-deoxy-D-gluconate. D-Altronate <=> 2-Dehydro-3-deoxy-D-gluconate + H2O (R01540, EC 4.2.1.7). Catalysed by altronate dehydratase large subunit: Desgi_0082.
* D-Fructose 6-phosphate <=> D-Fructose 1,6-bisphosphate. ATP + D-Fructose 6-phosphate <=> ADP + D-Fructose 1,6-bisphosphate (R00756, EC 2.7.1.11). Catalysed by 6-phosphofructokinase 1: Desgi_2440; ATP-dependent phosphofructokinase / diphosphate-dependent phosphofructokinase: Desgi_1989.
* Oxaloacetate <=> Phosphoenolpyruvate. ATP + Oxaloacetate <=> ADP + Phosphoenolpyruvate + CO2 (R00341, EC 4.1.1.49). Catalysed by phosphoenolpyruvate carboxykinase (ATP): Desgi_2333.
* Adenylyl sulfate <=> 3'-Phosphoadenylyl sulfate. ATP + Adenylyl sulfate <=> ADP + 3'-Phosphoadenylyl sulfate (R00509, EC 2.7.1.25). Catalysed by adenylylsulfate kinase: Desgi_1554.
* Sulfite <=> Hydrogen sulfide. Hydrogen sulfide + 3 NADP+ + 3 H2O <=> Sulfite + 3 NADPH + 3 H+ (R00858, EC 1.8.1.2). Catalysed by anaerobic sulfite reductase subunit C: Desgi_2781; anaerobic sulfite reductase subunit A: Desgi_2783; anaerobic sulfite reductase subunit B: Desgi_2782.
* 2-Oxo-2,3-dihydrofuran-5-acetate <=> 3-Oxoadipate. 2-Oxo-2,3-dihydrofuran-5-acetate + H2O <=> 3-Oxoadipate (R02991, EC 3.1.1.24). Catalysed by 3-oxoadipate enol-lactonase: Desgi_1016.
* Benzyl alcohol <=> Benzaldehyde. Benzyl alcohol + NAD+ <=> Benzaldehyde + NADH + H+ (R01763, EC 1.1.1.90). Catalysed by aryl-alcohol dehydrogenase: Desgi_2924.
* CO <=> Acetyl-CoA. Acetyl-CoA + Tetrahydrosarcinapterin <=> CoA + 5-Methyl-H4SPT + CO (R10219). Catalysed by acetyl-CoA decarbonylase/synthase, CODH/ACS complex subunit delta: Desgi_2048; acetyl-CoA decarbonylase/synthase, CODH/ACS complex subunit gamma: Desgi_2050.
* Nitrite <=> Ammonia. Ammonia + 2 H2O + 6 Ferricytochrome c <=> Nitrite + 6 Ferrocytochrome c + 6 H+ (R05712, EC 1.7.2.2). Catalysed by nitrite reductase (cytochrome c-552): Desgi_2982; cytochrome c nitrite reductase small subunit: Desgi_2941, Desgi_2981.
* Acetate <=> Acetyl-CoA. ATP + Acetate + CoA <=> ADP + Acetyl-CoA + Orthophosphate (R00229, EC 6.2.1.13). Catalysed by acetate---CoA ligase (ADP-forming): Desgi_2113, Desgi_3200, Desgi_3353.
* Acetylene <=> Ethylene. Acetylene + Reduced ferredoxin + 2 H+ + ATP + H2O <=> Ethylene + Oxidized ferredoxin + ADP + Orthophosphate (R05496, EC 1.18.6.1). Catalysed by nitrogenase molybdenum-iron protein alpha chain: Desgi_2425; nitrogenase iron protein NifH: Desgi_2428; nitrogenase molybdenum-iron protein beta chain: Desgi_2424.
* Glycolate <=> Glyoxylate. Glycolate + Oxygen <=> Glyoxylate + Hydrogen peroxide (R00475, EC 1.1.3.15). Catalysed by glycolate dehydrogenase FAD-linked subunit: Desgi_2701; glycolate dehydrogenase iron-sulfur subunit: Desgi_2700.
* Glycolate <=> Glyoxylate. Glycolate + Acceptor <=> Glyoxylate + Reduced acceptor (R00476, EC 1.1.99.14). Catalysed by glycolate dehydrogenase FAD-linked subunit: Desgi_2701; glycolate dehydrogenase iron-sulfur subunit: Desgi_2700.
* Pyruvate <=> Phosphoenolpyruvate. ATP + Pyruvate <=> ADP + Phosphoenolpyruvate (R00200, EC 2.7.1.40). Catalysed by pyruvate kinase: Desgi_2439.
* Pyruvate <=> Acetyl-CoA. Pyruvate + CoA + NAD+ <=> Acetyl-CoA + CO2 + NADH + H+ (R00209, EC 1.2.1.104). Catalysed by pyruvate dehydrogenase E2 component (dihydrolipoyllysine-residue acetyltransferase): Desgi_4178.
* (S)-3-Hydroxybutanoyl-CoA <=> Acetoacetyl-CoA. (S)-3-Hydroxybutanoyl-CoA + NADP+ <=> Acetoacetyl-CoA + NADPH + H+ (R01976, EC 1.1.1.157). Catalysed by 3-hydroxybutyryl-CoA dehydrogenase: Desgi_0471, Desgi_0474, Desgi_0500, Desgi_1421, Desgi_1924, Desgi_2330, Desgi_2711, Desgi_4671.
* L-Glutamate <=> L-Glutamine. 2 L-Glutamate + NADP+ <=> L-Glutamine + 2-Oxoglutarate + NADPH + H+ (R00114, EC 1.4.1.13). Catalysed by glutamate synthase (NADPH) small chain: Desgi_2608.
* L-Glutamate <=> 2-Oxoglutarate. L-Glutamate + NAD+ + H2O <=> 2-Oxoglutarate + Ammonia + NADH + H+ (R00243, EC 1.4.1.2). Catalysed by glutamate dehydrogenase: Desgi_4597.
* 4-Aminobutanoate <=> Succinate semialdehyde. 4-Aminobutanoate + 2-Oxoglutarate <=> Succinate semialdehyde + L-Glutamate (R01648, EC 2.6.1.19). Catalysed by 4-aminobutyrate aminotransferase / (S)-3-amino-2-methylpropionate transaminase / 5-aminovalerate transaminase: Desgi_3900, Desgi_4599.
* L-Glutamyl-tRNA(Glu) <=> (S)-4-Amino-5-oxopentanoate. L-Glutamyl-tRNA(Glu) + NADPH + H+ <=> (S)-4-Amino-5-oxopentanoate + tRNA(Glu) + NADP+ (R04109, EC 1.2.1.70). Catalysed by glutamyl-tRNA reductase: Desgi_2076.
* (S)-4-Amino-5-oxopentanoate <=> 5-Aminolevulinate. 5-Aminolevulinate <=> (S)-4-Amino-5-oxopentanoate (R02272, EC 5.4.3.8). Catalysed by glutamate-1-semialdehyde 2,1-aminomutase: Desgi_2068, Desgi_2898.
* 5-Aminolevulinate <=> Porphobilinogen. 2 5-Aminolevulinate <=> Porphobilinogen + 2 H2O (R00036, EC 4.2.1.24). Catalysed by porphobilinogen synthase: Desgi_2072.
* Porphobilinogen <=> Hydroxymethylbilane. 4 Porphobilinogen + H2O <=> Hydroxymethylbilane + 4 Ammonia (R00084, EC 2.5.1.61). Catalysed by hydroxymethylbilane synthase: Desgi_2075.
* Hydroxymethylbilane <=> Uroporphyrinogen III. Hydroxymethylbilane <=> Uroporphyrinogen III + H2O (R03165, EC 4.2.1.75). Catalysed by uroporphyrinogen III methyltransferase / synthase: Desgi_2074.
* Uroporphyrinogen III <=> Precorrin 2. 2 S-Adenosyl-L-methionine + Uroporphyrinogen III <=> 2 S-Adenosyl-L-homocysteine + Precorrin 2 (R03194, EC 2.1.1.107). Catalysed by uroporphyrinogen III methyltransferase / synthase: Desgi_2074.
* 3-Phospho-D-glycerate <=> 3-Phosphonooxypyruvate. 3-Phospho-D-glycerate + NAD+ <=> 3-Phosphonooxypyruvate + NADH + H+ (R01513, EC 1.1.1.95). Catalysed by D-3-phosphoglycerate dehydrogenase / 2-oxoglutarate reductase: Desgi_0016.
* D-Fructose 6-phosphate <=> D-Fructose 1,6-bisphosphate. Diphosphate + D-Fructose 6-phosphate <=> Orthophosphate + D-Fructose 1,6-bisphosphate (R00764, EC 2.7.1.90). Catalysed by ATP-dependent phosphofructokinase / diphosphate-dependent phosphofructokinase: Desgi_1989.
* D-Ribose 5-phosphate <=> 5-Phospho-alpha-D-ribose 1-diphosphate. ATP + D-Ribose 5-phosphate <=> AMP + 5-Phospho-alpha-D-ribose 1-diphosphate (R01049, EC 2.7.6.1). Catalysed by ribose-phosphate pyrophosphokinase: Desgi_0123.
* L-Lysine <=> (2R,3R)-3-Methylornithine (R10010, EC 5.4.99.58). Catalysed by methylornithine synthase: Desgi_3925.
* (2R,3R)-3-Methylornithine + L-Lysine <=> (2R,3R)-3-Methylornithinyl-N6-lysine. L-Lysine + (2R,3R)-3-Methylornithine + ATP <=> (2R,3R)-3-Methylornithinyl-N6-lysine + Products of ATP breakdown (R10011, EC 6.3.2.59). Catalysed by 3-methylornithine--L-lysine ligase: Desgi_3924.
* (2R,3R)-3-Methylornithinyl-N6-lysine <=> (2R,3R)-3-Methylglutamyl-5-semialdehyde-N6-lysine. (2R,3R)-3-Methylornithinyl-N6-lysine + NAD+ + H2O <=> (2R,3R)-3-Methylglutamyl-5-semialdehyde-N6-lysine + Ammonia + NADH + H+ (R10012, EC 1.4.1.-). Catalysed by 3-methylornithyl-N6-L-lysine dehydrogenase: Desgi_3916.
* Glutaryl-CoA <=> Glutaconyl-1-CoA. Glutaryl-CoA + Acceptor <=> Glutaconyl-1-CoA + Reduced acceptor (R05579, EC 1.3.99.32). Catalysed by glutaryl-CoA dehydrogenase (non-decarboxylating): Desgi_0512, Desgi_4610.
* Glutaconyl-1-CoA <=> Crotonoyl-CoA. Glutaconyl-1-CoA <=> Crotonoyl-CoA + CO2 (R03028, EC 1.3.8.6, 7.2.4.5). Catalysed by carboxybiotin decarboxylase: Desgi_0906, Desgi_4606.
* L-Serine <=> O-Acetyl-L-serine. L-Serine + Acetyl-CoA <=> O-Acetyl-L-serine + CoA (R00586, EC 2.3.1.30). Catalysed by serine O-acetyltransferase: Desgi_0337.
* Hydrogen sulfide + O-Acetyl-L-serine <=> Acetate + L-Cysteine. O-Acetyl-L-serine + Hydrogen sulfide <=> L-Cysteine + Acetate (R00897, EC 2.5.1.47). Catalysed by cysteine synthase: Desgi_1215, Desgi_2993.
* L-Serine <=> 5,10-Methylenetetrahydromethanopterin. L-Serine + 5,6,7,8-Tetrahydromethanopterin <=> 5,10-Methylenetetrahydromethanopterin + Glycine + H2O (R09099, EC 2.1.2.1). Catalysed by glycine hydroxymethyltransferase: Desgi_4614.
* 2-Phospho-D-glycerate <=> 3-Phospho-D-glycerate (R01518, EC 5.4.2.12). Catalysed by 2,3-bisphosphoglycerate-independent phosphoglycerate mutase: Desgi_4297; 2,3-bisphosphoglycerate-independent phosphoglycerate mutase: Desgi_2525.
* alpha-D-Glucose 6-phosphate <=> beta-D-Fructose 6-phosphate (R02740, EC 5.3.1.9). Catalysed by glucose-6-phosphate isomerase: Desgi_4308.
* 4-Hydroxybenzoate <=> Phenol. 4-Hydroxybenzoate <=> Phenol + CO2 (R01238, EC 4.1.1.61). Catalysed by flavin prenyltransferase: Desgi_2402, Desgi_3980.
* Formate <=> CO2. Formate + NAD+ <=> H+ + CO2 + NADH (R00519, EC 1.17.1.9). Catalysed by formate dehydrogenase major subunit: Desgi_1522; formate dehydrogenase iron-sulfur subunit: Desgi_0927, Desgi_1523.
* Formate <=> CO2. Formate + Coenzyme F420 <=> CO2 + Reduced coenzyme F420 (R10797, EC 1.17.98.3). Catalysed by formate dehydrogenase (coenzyme F420) beta subunit: Desgi_2044; formate dehydrogenase (coenzyme F420) alpha subunit: Desgi_0611, Desgi_0612.
* Formylmethanofuran <=> Formate. Formylmethanofuran + H2O <=> Formate + Methanofuran (R08060, EC 1.2.7.12). Catalysed by formylmethanofuran dehydrogenase subunit E: Desgi_0910.
* (2R,3S)-2,3-Dimethylmalate <=> Pyruvate. (2R,3S)-2,3-Dimethylmalate <=> Propanoate + Pyruvate (R01355, EC 4.1.3.32). Catalysed by 2,3-dimethylmalate lyase: Desgi_2645.
* Methylamine <=> N-Methyl-L-glutamate. Methylamine + L-Glutamate <=> Ammonia + N-Methyl-L-glutamate (R01586, EC 2.1.1.21). Catalysed by methylamine---glutamate N-methyltransferase subunit A: Desgi_2891; methylamine---glutamate N-methyltransferase subunit B: Desgi_2890; methylamine---glutamate N-methyltransferase subunit C: Desgi_1589, Desgi_2889.
* Coenzyme F420 <=> Reduced coenzyme F420. Coenzyme F420 + Hydrogen <=> Reduced coenzyme F420 (R03025, EC 1.12.98.1). Catalysed by coenzyme F420 hydrogenase subunit beta: Desgi_0750.
* L-Aspartate 4-semialdehyde <=> (2S,4S)-4-Hydroxy-2,3,4,5-tetrahydrodipicolinate. L-Aspartate 4-semialdehyde + Pyruvate <=> (2S,4S)-4-Hydroxy-2,3,4,5-tetrahydrodipicolinate + H2O (R10147, EC 4.3.3.7). Catalysed by 4-hydroxy-tetrahydrodipicolinate synthase: Desgi_1868.
* 3-Hydroxypimeloyl-CoA <=> 3-Oxopimeloyl-CoA. 3-Hydroxypimeloyl-CoA + NAD+ <=> 3-Oxopimeloyl-CoA + NADH + H+ (R05305, EC 1.1.1.35). Catalysed by 3-hydroxyacyl-CoA dehydrogenase / enoyl-CoA hydratase / 3-hydroxybutyryl-CoA epimerase: Desgi_4020; 3-hydroxyacyl-CoA dehydrogenase: Desgi_0407.
* 3-Oxopimeloyl-CoA <=> Glutaryl-CoA. 3-Oxopimeloyl-CoA + CoA <=> Glutaryl-CoA + Acetyl-CoA (R05586, EC 2.3.1.16). Catalysed by acetyl-CoA acyltransferase: Desgi_0406.
* Xanthine <=> Urate. Xanthine + NAD+ + H2O <=> Urate + NADH + H+ (R02103, EC 1.17.1.4). Catalysed by xanthine dehydrogenase molybdenum-binding subunit: Desgi_3592; xanthine dehydrogenase YagS FAD-binding subunit: Desgi_0753.
* Ammonia <=> L-Glutamine. ATP + L-Glutamate + Ammonia <=> ADP + Orthophosphate + L-Glutamine (R00253, EC 6.3.1.2). Catalysed by glutamine synthetase: Desgi_0859, Desgi_2361, Desgi_2380, Desgi_2892.
* Acrylic acid <=> Propenoyl-CoA. Acetyl-CoA + Acrylic acid <=> Acetate + Propenoyl-CoA (R05509, EC 2.8.3.12). Catalysed by glutaconate CoA-transferase, subunit A: Desgi_1341, Desgi_4603; glutaconate CoA-transferase, subunit B: Desgi_1340, Desgi_4602.
* 3'-Phosphoadenylyl sulfate <=> Adenylyl sulfate. 3'-Phosphoadenylyl sulfate + H2O <=> Adenylyl sulfate + Orthophosphate (R00508, EC 3.1.3.7). Catalysed by bifunctional oligoribonuclease and PAP phosphatase NrnA: Desgi_1846.
* Hydrogen sulfide <=> Sulfite. Sulfite + 3 NADH + 3 H+ <=> Hydrogen sulfide + 3 NAD+ + 3 H2O (R10146). Catalysed by anaerobic sulfite reductase subunit C: Desgi_2781; anaerobic sulfite reductase subunit A: Desgi_2783; anaerobic sulfite reductase subunit B: Desgi_2782.
* Nitrogen <=> Ammonia. 16 ATP + Nitrogen + 8 Reduced ferredoxin + 8 H+ + 16 H2O <=> 16 Orthophosphate + 16 ADP + 8 Oxidized ferredoxin + 2 Ammonia + Hydrogen (R05185, EC 1.18.6.1). Catalysed by nitrogenase molybdenum-iron protein alpha chain: Desgi_2425; nitrogenase iron protein NifH: Desgi_2428; nitrogenase molybdenum-iron protein beta chain: Desgi_2424.
* Thiosulfate <=> Sulfite. Thiosulfate + Cyanide ion <=> Sulfite + Thiocyanate (R01931, EC 2.8.1.1). Catalysed by thiosulfate/3-mercaptopyruvate sulfurtransferase: Desgi_0638.
* Thiosulfate <=> Hydrogen sulfide. Thiosulfate + Menaquinol <=> Sulfite + Hydrogen sulfide + Menaquinone (R10149, EC 1.8.5.5). Catalysed by thiosulfate reductase / polysulfide reductase chain A: Desgi_1689.
* D-Glucose 1-phosphate <=> UDP-glucose. UTP + D-Glucose 1-phosphate <=> Diphosphate + UDP-glucose (R00289, EC 2.7.7.9). Catalysed by UTP--glucose-1-phosphate uridylyltransferase: Desgi_1563, Desgi_4350.
* UDP-glucose <=> UDP-glucuronate. UDP-glucose + H2O + 2 NAD+ <=> UDP-glucuronate + 2 NADH + 2 H+ (R00286, EC 1.1.1.22). Catalysed by UDPglucose 6-dehydrogenase: Desgi_1555, Desgi_4725.
* Trithionate <=> HSO3-. Trithionate + HO- + NAD+ + 2 H2O <=> 3 HSO3- + NADH + H+ (R00295, EC 1.8.1.22). Catalysed by dissimilatory sulfite reductase alpha subunit: Desgi_4662; dissimilatory sulfite reductase beta subunit: Desgi_4661.
* O-Phospho-L-serine <=> L-Serine. O-Phospho-L-serine + H2O <=> L-Serine + Orthophosphate (R00582, EC 3.1.3.3). Catalysed by phosphoserine phosphatase: Desgi_1897.
* Ethanol <=> Acetaldehyde. Ethanol + NAD+ <=> Acetaldehyde + NADH + H+ (R00754, EC 1.1.1.1). Catalysed by acetaldehyde dehydrogenase / alcohol dehydrogenase: Desgi_0898; alcohol dehydrogenase: Desgi_1496, Desgi_3037.
* D-Fructose 1-phosphate <=> Glycerone phosphate. D-Fructose 1-phosphate <=> Glycerone phosphate + D-Glyceraldehyde (R02568, EC 4.1.2.13). Catalysed by fructose-bisphosphate aldolase, class II: Desgi_4631.
* beta-D-Glucose <=> beta-D-Glucose 6-phosphate. ATP + beta-D-Glucose <=> ADP + beta-D-Glucose 6-phosphate (R01600, EC 2.7.1.1). Catalysed by hexokinase: Desgi_2644.
* alpha-D-Glucose <=> alpha-D-Glucose 6-phosphate. ATP + alpha-D-Glucose <=> ADP + alpha-D-Glucose 6-phosphate (R01786, EC 2.7.1.1). Catalysed by hexokinase: Desgi_2644.
* D-Glucose 1-phosphate <=> alpha-D-Glucose 6-phosphate (R00959, EC 5.4.2.2). Catalysed by phosphomannomutase / phosphoglucomutase: Desgi_1560.
* Butanal <=> Butanoyl-CoA. Butanal + CoA + NAD+ <=> Butanoyl-CoA + NADH + H+ (R01172, EC 1.2.1.10). Catalysed by acetaldehyde dehydrogenase / alcohol dehydrogenase: Desgi_0898.
* Butanoyl-CoA <=> Crotonoyl-CoA. Butanoyl-CoA + FAD <=> FADH2 + Crotonoyl-CoA (R01175, EC 1.3.8.1). Catalysed by butyryl-CoA dehydrogenase: Desgi_1918.
* Benzoyl phosphate <=> Benzoate. Benzoyl phosphate + H2O <=> Benzoate + Orthophosphate (R01421, EC 3.6.1.7). Catalysed by acylphosphatase: Desgi_2719.
* L-Homoserine <=> O-Phospho-L-homoserine. ATP + L-Homoserine <=> ADP + O-Phospho-L-homoserine (R01771, EC 2.7.1.39). Catalysed by homoserine kinase: Desgi_2527.
* O-Phospho-L-homoserine <=> L-Threonine. O-Phospho-L-homoserine + H2O <=> L-Threonine + Orthophosphate (R01466, EC 4.2.3.1). Catalysed by threonine synthase: Desgi_2157.
* L-Homoserine <=> L-Aspartate 4-semialdehyde. L-Homoserine + NAD+ <=> L-Aspartate 4-semialdehyde + NADH + H+ (R01773, EC 1.1.1.3). Catalysed by homoserine dehydrogenase: Desgi_2528.
* L-Homoserine <=> L-Aspartate 4-semialdehyde. L-Homoserine + NADP+ <=> L-Aspartate 4-semialdehyde + NADPH + H+ (R01775, EC 1.1.1.3). Catalysed by homoserine dehydrogenase: Desgi_2528.
* LL-2,6-Diaminoheptanedioate <=> meso-2,6-Diaminoheptanedioate (R02735, EC 5.1.1.7). Catalysed by diaminopimelate epimerase: Desgi_3002.
* meso-2,6-Diaminoheptanedioate <=> L-Lysine. meso-2,6-Diaminoheptanedioate <=> L-Lysine + CO2 (R00451, EC 4.1.1.20). Catalysed by diaminopimelate decarboxylase: Desgi_2562.
* L-Fuculose 1-phosphate <=> (S)-Lactaldehyde + Glycerone phosphate. L-Fuculose 1-phosphate <=> Glycerone phosphate + (S)-Lactaldehyde (R02262, EC 4.1.2.17). Catalysed by L-fuculose-phosphate aldolase: Desgi_2755.
* D-Allose 6-phosphate <=> D-Allulose 6-phosphate (R09030, EC 5.3.1.6). Catalysed by ribose 5-phosphate isomerase B: Desgi_4615.
* 3-Hydroxy-3-(4-methylpent-3-en-1-yl)glutaryl-CoA <=> 7-Methyl-3-oxo-6-octenoyl-CoA. 3-Hydroxy-3-(4-methylpent-3-en-1-yl)glutaryl-CoA <=> 7-Methyl-3-oxo-6-octenoyl-CoA + Acetate (R08090, EC 4.1.3.4). Catalysed by hydroxymethylglutaryl-CoA lyase: Desgi_1784.
* 7-Methyl-3-oxo-6-octenoyl-CoA <=> 5-Methylhex-4-enoyl-CoA + Acetyl-CoA. 7-Methyl-3-oxo-6-octenoyl-CoA + CoA <=> 5-Methylhex-4-enoyl-CoA + Acetyl-CoA (R08091, EC 2.3.1.16). Catalysed by acetyl-CoA acyltransferase: Desgi_0406.
* (2E)-5-Methylhexa-2,4-dienoyl-CoA <=> 3-Hydroxy-5-methylhex-4-enoyl-CoA. (2E)-5-Methylhexa-2,4-dienoyl-CoA + H2O <=> 3-Hydroxy-5-methylhex-4-enoyl-CoA (R08093, EC 4.2.1.17). Catalysed by 3-hydroxyacyl-CoA dehydrogenase / enoyl-CoA hydratase / 3-hydroxybutyryl-CoA epimerase: Desgi_4020.
* 3-Hydroxy-5-methylhex-4-enoyl-CoA <=> 5-Methyl-3-oxo-4-hexenoyl-CoA. 3-Hydroxy-5-methylhex-4-enoyl-CoA + NAD+ <=> 5-Methyl-3-oxo-4-hexenoyl-CoA + NADH + H+ (R08094, EC 1.1.1.35). Catalysed by 3-hydroxyacyl-CoA dehydrogenase / enoyl-CoA hydratase / 3-hydroxybutyryl-CoA epimerase: Desgi_4020.
* 5-Methyl-3-oxo-4-hexenoyl-CoA <=> 3-Methylcrotonyl-CoA. 5-Methyl-3-oxo-4-hexenoyl-CoA + CoA <=> 3-Methylcrotonyl-CoA + Acetyl-CoA (R08095, EC 2.3.1.16). Catalysed by acetyl-CoA acyltransferase: Desgi_0406.
* 2,3,4,5-Tetrahydrodipicolinate <=> (2S,4S)-4-Hydroxy-2,3,4,5-tetrahydrodipicolinate. 2,3,4,5-Tetrahydrodipicolinate + NAD+ + H2O <=> (2S,4S)-4-Hydroxy-2,3,4,5-tetrahydrodipicolinate + NADH + H+ (R04198, EC 1.17.1.8). Catalysed by 4-hydroxy-tetrahydrodipicolinate reductase: Desgi_1863.
* 2,3,4,5-Tetrahydrodipicolinate <=> (2S,4S)-4-Hydroxy-2,3,4,5-tetrahydrodipicolinate. 2,3,4,5-Tetrahydrodipicolinate + NADP+ + H2O <=> (2S,4S)-4-Hydroxy-2,3,4,5-tetrahydrodipicolinate + NADPH + H+ (R04199, EC 1.17.1.8). Catalysed by 4-hydroxy-tetrahydrodipicolinate reductase: Desgi_1863.
* N-Succinyl-LL-2,6-diaminoheptanedioate <=> N-Succinyl-2-L-amino-6-oxoheptanedioate. N-Succinyl-LL-2,6-diaminoheptanedioate + 2-Oxoglutarate <=> N-Succinyl-2-L-amino-6-oxoheptanedioate + L-Glutamate (R04475, EC 2.6.1.17). Catalysed by acetylornithine/N-succinyldiaminopimelate aminotransferase: Desgi_0454.
* trans-3-Chloro-2-propene-1-ol <=> trans-3-Chloroallyl aldehyde. trans-3-Chloro-2-propene-1-ol + NAD+ <=> trans-3-Chloroallyl aldehyde + NADH + H+ (R05233, EC 1.1.1.1). Catalysed by acetaldehyde dehydrogenase / alcohol dehydrogenase: Desgi_0898; alcohol dehydrogenase: Desgi_1496, Desgi_3037.
* cis-3-Chloro-2-propene-1-ol <=> cis-3-Chloroallyl aldehyde. cis-3-Chloro-2-propene-1-ol + NAD+ <=> cis-3-Chloroallyl aldehyde + NADH + H+ (R05234, EC 1.1.1.1). Catalysed by acetaldehyde dehydrogenase / alcohol dehydrogenase: Desgi_0898; alcohol dehydrogenase: Desgi_1496, Desgi_3037.
* Benzoylacetyl-CoA <=> Benzoyl-CoA. Benzoylacetyl-CoA + CoA <=> Benzoyl-CoA + Acetyl-CoA (R05506, EC 2.3.1.16). Catalysed by acetyl-CoA acyltransferase: Desgi_0406.
* Lactoyl-CoA <=> (S)-Lactate. Lactoyl-CoA + Acetate <=> (S)-Lactate + Acetyl-CoA (R05508, EC 2.8.3.1). Catalysed by propionate CoA-transferase: Desgi_4310.
* 1-Hydroxymethylnaphthalene <=> 1-Naphthaldehyde. 1-Hydroxymethylnaphthalene + NAD+ <=> 1-Naphthaldehyde + NADH + H+ (R06917, EC 1.1.1.1). Catalysed by acetaldehyde dehydrogenase / alcohol dehydrogenase: Desgi_0898; alcohol dehydrogenase: Desgi_1496, Desgi_3037.
* (2-Naphthyl)methanol <=> 2-Naphthaldehyde. (2-Naphthyl)methanol + NAD+ <=> 2-Naphthaldehyde + NADH + H+ (R06927, EC 1.1.1.1). Catalysed by acetaldehyde dehydrogenase / alcohol dehydrogenase: Desgi_0898; alcohol dehydrogenase: Desgi_1496, Desgi_3037.
* 2,4-Diamino-6-nitrotoluene <=> 2,4-Diamino-6-hydroxylaminotoluene (R08034, EC 1.12.99.6, 1.2.7.1, 1.2.7.4). Catalysed by pyruvate ferredoxin oxidoreductase alpha subunit: Desgi_1127; pyruvate ferredoxin oxidoreductase gamma subunit: Desgi_1125; anaerobic carbon-monoxide dehydrogenase iron sulfur subunit: Desgi_2377, Desgi_3079, Desgi_3959; anaerobic carbon-monoxide dehydrogenase catalytic subunit: Desgi_0522, Desgi_1185, Desgi_2052, Desgi_2753, Desgi_3080; hydrogenase large subunit: Desgi_1231, Desgi_1398; hydrogenase small subunit: Desgi_1230, Desgi_1397.
* 2,4-Diamino-6-hydroxylaminotoluene <=> 2,4,6-Triaminotoluene (R08035, EC 1.8.1.22). Catalysed by dissimilatory sulfite reductase alpha subunit: Desgi_4662; dissimilatory sulfite reductase beta subunit: Desgi_4661.
* Gallate <=> 1,2,3-Trihydroxybenzene. Gallate <=> 1,2,3-Trihydroxybenzene + CO2 (R03247, EC 4.1.1.59). Catalysed by gallate decarboxylase subunit C: Desgi_3981.
* 3,24-Dioxocholest-4-en-26-oyl-CoA <=> 3-Oxochol-4-en-24-oyl-CoA. 3,24-Dioxocholest-4-en-26-oyl-CoA + CoA <=> 3-Oxochol-4-en-24-oyl-CoA + Propanoyl-CoA (R13467, EC 2.3.1.16). Catalysed by acetyl-CoA acyltransferase: Desgi_0406.
* 3,22-Dioxochol-4-en-24-oyl-CoA <=> 3-Oxopregnene-20-carboxyl-CoA. 3,22-Dioxochol-4-en-24-oyl-CoA + CoA <=> 3-Oxopregnene-20-carboxyl-CoA + Acetyl-CoA (R13471, EC 2.3.1.16). Catalysed by acetyl-CoA acyltransferase: Desgi_0406.
* 3-[(3aS,4S,5R,7aS)-5-Hydroxy-7a-methyl-1-oxooctahydro-1H-inden-4-yl]-3-oxopropanoyl-CoA <=> (3aS,4S,5R,7aS)-5-Hydroxy-7a-methyl-1-oxooctahydro-1H-indene-4-carboxyl-CoA + Acetyl-CoA. 3-[(3aS,4S,5R,7aS)-5-Hydroxy-7a-methyl-1-oxooctahydro-1H-inden-4-yl]-3-oxopropanoyl-CoA + CoA <=> (3aS,4S,5R,7aS)-5-Hydroxy-7a-methyl-1-oxooctahydro-1H-indene-4-carboxyl-CoA + Acetyl-CoA (R13479, EC 2.3.1.16). Catalysed by acetyl-CoA acyltransferase: Desgi_0406.
* 9-Carboxy-6-methyl-3,7-dioxononanoyl-CoA <=> 7-Carboxy-4-methyl-5-oxoheptanoyl-CoA. 9-Carboxy-6-methyl-3,7-dioxononanoyl-CoA + CoA <=> 7-Carboxy-4-methyl-5-oxoheptanoyl-CoA + Acetyl-CoA (R13483, EC 2.3.1.16). Catalysed by acetyl-CoA acyltransferase: Desgi_0406.

Modules complete in this genome:
* Reductive acetyl-CoA pathway (Wood-Ljungdahl pathway) (M00377)
* Pentose phosphate pathway, non-oxidative phase, fructose-6P => ribose-5P (M00007)
* Benzoyl-CoA degradation, benzoyl-CoA => 3-hydroxypimeloyl-CoA (M00541)
* Nitrogen fixation, nitrogen => ammonia (M00175)

Related pathways:
* Glycolysis / Gluconeogenesis; Citrate cycle (TCA cycle); Pentose phosphate pathway; Fructose and mannose metabolism; Purine metabolism; Glycine, serine and threonine metabolism; Lysine biosynthesis; Lysine degradation; Tyrosine metabolism; Phenylalanine metabolism; Benzoate degradation; Inositol phosphate metabolism; Pyruvate metabolism; Xylene degradation; Toluene degradation; Chloroalkane and chloroalkene degradation; Naphthalene degradation; Aminobenzoate degradation; Glyoxylate and dicarboxylate metabolism; Nitrotoluene degradation; Styrene degradation; Methane metabolism; Carbon fixation by Calvin cycle; Other carbon fixation pathways; Vitamin B6 metabolism; Nicotinate and nicotinamide metabolism; Pinene, camphor and geraniol degradation; Nitrogen metabolism; Sulfur metabolism; Caprolactam degradation
